EMBL GEMs Staphylococcus cohnii subsp cohnii 532: Inorganic Ion Transport and Metabolism
Organism: Staphylococcus cohnii subsp cohnii 532
28 reactions and 4 genes.
The model file names no subsystems; reactions are grouped by the subsystem or pathway that their identifiers have in BiGG, VMH, KEGG or MetaCyc, so a group may be only a fragment of its pathway.

1. Copper transport in via permease (no H+)
   Cu2+ [periplasm] → Cu2+ [cytosol]
   Genes: WP_046207395.1

2. FMNH2-dependent monooxygenase (methanesulfonate), EC 1.14.14.5
   Reduced FMN + Methanesulfonate + O2 → Formaldehyde + FMN + H+ + H2O + Sulfite  (cytosol)
   Genes: WP_046208655.1

3. Iron (+2) transport in via permease (no H+)
   Fe2+ [periplasm] → Fe2+ [cytosol]
   Genes: WP_046207395.1

4. Fe-enterobactin transport via ABC system (periplasm), EC 3.6.3.34
   ATP [cytosol] + H2O [cytosol] + Fe-enterobactin [periplasm] → ADP [cytosol] + Fe-enterobactin [cytosol] + H+ [cytosol] + Phosphate [cytosol]

5. Fe-enterobactin reduction (Fe(III)-unloading)
   2 Fe-enterobactin + Reduced riboflavin → 2 Enterochelin + 2 Fe2+ + 2 H+ + Riboflavin  (cytosol)

6. Enterochelin transport (secretion periplasm)
   Enterochelin [periplasm] + H+ [periplasm] → H+ [cytosol] + Enterochelin [extracellular space]

7. Potassium transport out via proton antiport (periplasm)
   Potassium [cytosol] + H+ [periplasm] → H+ [cytosol] + Potassium [periplasm]
   Genes: WP_046208533.1

8. Sodium transport out via proton antiport (cytoplasm to periplasm)
   Sodium [cytosol] + H+ [periplasm] → H+ [cytosol] + Sodium [periplasm]
   Genes: WP_046208533.1

9. Ammonia reversible transport (periplasm)
   Ammonium [periplasm] ⇌ Ammonium [cytosol]
   Genes: none (spontaneous)

10. Nitrite transport in via proton symport, reversible (periplasm)
   H+ [periplasm] + Nitrite [periplasm] ⇌ H+ [cytosol] + Nitrite [cytosol]

11. Salmochelin s2 Fe III import
   H+ [periplasm] + Salmochelin-S2-Fe-III [extracellular space] → H+ [cytosol] + Salmochelin-S2-Fe-III [periplasm]

12. Salmochelin s2 Fe III transport via ABC system periplasm
   ATP [cytosol] + H2O [cytosol] + Salmochelin-S2-Fe-III [periplasm] → ADP [cytosol] + H+ [cytosol] + Phosphate [cytosol] + Salmochelin-S2-Fe-III [cytosol]

13. Salmochelin s2 Fe III reduction and offloading
   Reduced riboflavin + 2 Salmochelin-S2-Fe-III → 2 Fe2+ + 2 H+ + Riboflavin + 2 Salmochelin-S2  (cytosol)

14. Salmochelin s2 hydrolase
   H2O + Salmochelin-S2 → Salmochelin-S1 + Salmochelin-SX  (cytosol)

15. Salmochelin s1 hydrolase
   H2O + Salmochelin-S1 → 2,3-dihydroxybenzoylserine + Salmochelin-SX  (cytosol)

16. Salmochelin S4 Fe III transport via ABC system periplasm
   ATP [cytosol] + H2O [cytosol] + Salmochelin-S4-Fe-III [periplasm] → ADP [cytosol] + H+ [cytosol] + Phosphate [cytosol] + Salmochelin-S4-Fe-III [cytosol]

17. Salmochelin S4 Fe III reduction Fe III unloading
   Reduced riboflavin + 2 Salmochelin-S4-Fe-III → 2 Fe2+ + 2 H+ + Riboflavin + 2 Salmochelin-S4  (cytosol)

18. Salmochelin S4 transport secretion periplasm
   H+ [periplasm] + Salmochelin-S4 [periplasm] → H+ [cytosol] + Salmochelin-S4 [extracellular space]

19. Cadmium (Cd+2) transport out via proton antiport (periplasm)
   Cadmium [cytosol] + H+ [periplasm] → H+ [cytosol] + Cadmium [periplasm]
   Genes: WP_046206910.1

20. Cadmium (+2) transport in via permease (no H+)
   Cadmium [periplasm] → Cadmium [cytosol]
   Genes: WP_046207395.1

21. Cobalt (Co+2) transport out via proton antiport (periplasm)
   Co2+ [cytosol] + H+ [periplasm] → H+ [cytosol] + Co2+ [periplasm]
   Genes: WP_046206910.1

22. Cobalt transport in via permease (no H+)
   Co2+ [periplasm] → Co2+ [cytosol]
   Genes: WP_046207395.1

23. Manganese (Mn+2) transport out via proton antiport (periplasm)
   Mn2+ [cytosol] + H+ [periplasm] → H+ [cytosol] + Mn2+ [periplasm]
   Genes: WP_046206910.1

24. Manganese transport in via permease (no H+)
   Mn2+ [periplasm] → Mn2+ [cytosol]
   Genes: WP_046207395.1

25. Nickle (Ni+2) transport out via proton antiport (periplasm)
   Nickel [cytosol] + H+ [periplasm] → H+ [cytosol] + Nickel [periplasm]
   Genes: WP_046206910.1

26. Nickel (+2) transport in via permease (no H+)
   Nickel [periplasm] → Nickel [cytosol]

27. Zinc (Zn+2) transport out via proton antiport (periplasm)
   Zinc [cytosol] + H+ [periplasm] → H+ [cytosol] + Zinc [periplasm]
   Genes: WP_046206910.1

28. Zinc transport in via permease (no H+)
   Zinc [periplasm] → Zinc [cytosol]
   Genes: WP_046207395.1

Genes: WP_046206910.1, WP_046207395.1, WP_046208655.1, WP_046208533.1